One subsystem of 1054460.4 (emmamglass/ProbioticsAndWomensHealth), a genome-scale metabolic model of Streptococcus pseudopneumoniae IS7493: 3 reactions and 11 genes.
The model file names no subsystems; reactions are grouped by the subsystem or pathway that their identifiers have in BiGG, VMH, KEGG or MetaCyc, so a group may be only a fragment of its pathway.
Identifiers like vir:X953_15095 are KEGG genes, often of other species, which seem to stand in for this genome's matching genes.

reaction | equation | compartment | EC | gene rule | PMID
Sulfatide sulfohydrolase | Sulfatide + H2O <-> Sulfate + Cerebroside + H+ | cytosol | 3.1.6.1, 3.1.6.8 | vir:X953_15095 | -
Acylneuraminyl hydrolase | 5-acetamido-3,5-dideoxy-D-glycero-beta-D-galacto-non-2-ulopyranosonate + Cerebroside <-> GM4 + H2O | cytosol | 3.2.1.18 | std:SPPN_08220 or snv:SPNINV200_15140 or sor:SOR_0548 or spp:SPP_1709 or smb:smi_0601 | -
R06099 | LacCer + H2O <-> alpha-D-Galactose + Glucocerebroside | cytosol | 3.2.1.23 | alus:STSP2_02529 or sig:N596_06670 or std:SPPN_03395 or sgw:D7D53_05520 or smb:smi_2021 | -

Subsystem: Sphingolipid metabolism